One subsystem of 177416.18 (emmamglass/Bacterial_Pathogens_GENRE_Database), a genome-scale metabolic model of Francisella tularensis subsp. tularensis SCHU S4: 14 reactions and 15 genes.
The model file names no subsystems; reactions are grouped by the subsystem or pathway that their identifiers have in BiGG, VMH, KEGG or MetaCyc, so a group may be only a fragment of its pathway.
Identifiers like gmr:GmarT_39380 are KEGG genes, often of other species, which seem to stand in for this genome's matching genes.

reaction | equation | compartment | EC | gene rule | PMID
D-Glucono-1,5-lactone lactonohydrolase | H2O + Gluconolactone ⇌ GLCN + H+ | cytosol | 3.1.1.17 | gmr:GmarT_39380 | -
Phosphoglucomutase | Ribose 1-phosphate ⇌ alpha-D-Ribose 5-phosphate | cytosol | 5.4.2.2, 5.4.2.7 | scou:SCORR_v1c07590 or ftu:FTT_0113 or ftu:FTT_0414 | -
Transketolase | D-Xylulose5-phosphate + alpha-D-Ribose 5-phosphate ⇌ Glyceraldehyde3-phosphate + Sedoheptulose7-phosphate | cytosol | 2.2.1.1 | ftu:FTT_1369c | -
D-Fructose 6-phosphate:D-glyceraldehyde-3-phosphate glycolaldehyde transferase | D-Xylulose5-phosphate + D-Erythrose4-phosphate ⇌ Glyceraldehyde3-phosphate + 6-O-phosphonato-beta-D-fructofuranose | cytosol | 2.2.1.1 | ftu:FTT_1369c | -
Transaldolase | Glyceraldehyde3-phosphate + Sedoheptulose7-phosphate ⇌ D-fructose-6-phosphate + D-Erythrose4-phosphate | cytosol | 2.2.1.2 | ftu:FTT_1093c | -
2-Deoxy-D-Ribose-5-Phosphate Acetaldehyde-Lyase (D-Glyceraldehyde-3-Phosphate-Forming) | deoxyribose-5-phosphate ⇌ Acetaldehyde + Glyceraldehyde3-phosphate | cytosol | 4.1.2.4 | ftw:FTW_0199 | -
Ribokinase | D-Ribose + ATP ⇌ ADP + H+ + ribose-5-phosphate | cytosol | 2.7.1.15 | sera:Ser39006_000710 or hmc:HYPMC_2629 | -
5-phosphoribose pyrophosphorylase | ribose-5-phosphate + ATP ⇌ AMP + H+ + PRPP | cytosol | 2.7.6.1 | ftu:FTT_0674 | -
5-phosphoribose isomerase | ribose-5-phosphate ⇌ D-Ribulose5-phosphate | cytosol | 5.3.1.6 | ftu:FTT_1208 | -
Erythrose-4-Phosphate Epimerase | D-Ribulose5-phosphate ⇌ D-Xylulose5-phosphate | cytosol | 5.1.3.1 | ftu:FTT_0789 | -
Phosphogluconate Dehydrogenase (Decarboxylating) | 6-Phospho-D-gluconate + NADP ⇌ NADPH + CO2 + D-Ribulose5-phosphate | cytosol | 1.1.1.351, 1.1.1.44 | snu:SPNA45_01674 | -
2-Deoxy-D-ribose 1-phosphate 1,5-phosphomutase | deoxyribose-1-phosphate ⇌ deoxyribose-5-phosphate | cytosol | 5.4.2.7 | ftu:FTT_0113 | -
Deoxyribokinase | deoxyribose-5-phosphate + ADP + H+ ⇌ Thyminose + ATP | cytosol | 2.7.1.15 | sera:Ser39006_000710 or hmc:HYPMC_2629 | -
ATP:(R)-glycerate 2-phosphotransferase | ATP + Glycerate ⇌ ADP + H+ + 2-Phospho-D-glycerate | cytosol | 2.7.1.-, 2.7.1.165, 2.7.1.31 | ftn:FTN_0674 or ftq:RO31_0886 | -

Genes: gmr:GmarT_39380, scou:SCORR_v1c07590, ftu:FTT_0113, ftu:FTT_0414, ftu:FTT_0674, sera:Ser39006_000710, hmc:HYPMC_2629, ftu:FTT_1369c, ftu:FTT_1208, ftu:FTT_1093c, ftu:FTT_0789, ftn:FTN_0674, ftq:RO31_0886, snu:SPNA45_01674, ftw:FTW_0199

Subsystem: Pentose phosphate pathway